Naphthalene degradation in Leptospira alexanderi
Subsystem of 100053.8 (emmamglass/ProbioticsAndWomensHealth), a genome-scale metabolic model of Leptospira alexanderi. It holds 3 reactions and 7 genes.
The model file names no subsystems; reactions are grouped by the subsystem or pathway that their identifiers have in BiGG, VMH, KEGG or MetaCyc, so a group may be only a fragment of its pathway.
The model names genes by KEGG entries, such as bxe:Bxe_C1266. These are probably homologs, not this organism's own genes.

- (2-Naphthyl)methanol + NAD ⇌ 2-Naphthaldehyde + NADH + H+ in the cytosol. Alcohol:Nad+ Oxidoreductase (EC 1.1.1.1), encoded by bxe:Bxe_C1266 or tpe:Tpen_1516 or ecas:ECBG_00902 or caby:Cabys_569 or lbj:LBJ_2359 or lil:LA_0325.
- 1-Naphthalenemethanol + NAD ⇌ 1-Naphthaldehyde + NADH + H+ in the cytosol. 1-Hydroxymethylnaphthalene:Nad+ Oxidoreductase (EC 1.1.1.1), encoded by bxe:Bxe_C1266 or tpe:Tpen_1516 or ecas:ECBG_00902 or caby:Cabys_569 or lbj:LBJ_2359 or lil:LA_0325.
- trans-O-Hydroxybenzylidenepyruvate → 2-Hydroxychromene-2-carboxylate in the cytosol. 2-hydroxy-2H-chromene-2-carboxylate-(3E)-4-(2-hydroxyphenyl)-2-oxobut-3-enoate isomerase (EC 5.3.99.-, 5.99.1.4), encoded by maad:AZF01_18320.

Genes: bxe:Bxe_C1266, tpe:Tpen_1516, ecas:ECBG_00902, caby:Cabys_569, lbj:LBJ_2359, lil:LA_0325, maad:AZF01_18320